1659.4 (emmamglass/Bacterial_Pathogens_GENRE_Database): Tryptophan metabolism
Organism: Actinomyces israelii
6 reactions and 6 genes.
The model file names no subsystems; reactions are grouped by the subsystem or pathway that their identifiers have in BiGG, VMH, KEGG or MetaCyc, so a group may be only a fragment of its pathway.
Gene identifiers with a prefix, such as air:NCTC12972_00272, appear to be sequence matches in KEGG and can belong to other species.

reaction | equation | compartment | EC | gene rule | PMID
2-Oxoadipate Dehydrogenase Complex | NAD + CoA + 2-Oxoadipate <-> Glutaryl-CoA + NADH + CO2 | cytosol | 1.2.4.2, 1.8.1.4, 2.3.1.61 | air:NCTC12972_00272 | -
Arylformamidase | N-Formylkynurenine + H2O <-> Formate + L-Kynurenine + H+ | cytosol | 3.5.1.9 | psd:DSC_00770 | -
Aryl-formylamine amidohydrolase | 5-Hydroxy-N-formylkynurenine + H2O <-> 5-Hydroxykynurenine + Formate + H+ | cytosol | 3.5.1.9 | psd:DSC_00770 | -
N-Formylanthranilate amidohydrolase | Formylanthranilate + H2O <-> Anthranilate + Formate + H+ | cytosol | 3.5.1.9 | psd:DSC_00770 | -
2-Aminomuconate Aminohydrolase | o-Aminomuconate + H2O -> 4-Oxalocrotonate + NH3 | cytosol | 3.5.99.5 | sufl:FIL70_14010 or thes:FHQ07_01255 | -
Indole Acetamide Hydrolase | Indole-3-acetamide + H2O -> Indoleacetate + NH3 | cytosol | 3.5.1.4 | vei:Veis_0353 or lagg:B0E33_10030 | -